One subsystem of ecKmarx_batch (ecModels, model), a genome-scale metabolic model of an organism that the file does not name: 31 reactions and 10 genes.

1. 5-Formyltetrahydrofolate cyclo-ligase (ADP-forming), EC 6.3.3.2
   5-formyltetrahydrofolic acid + ATP => 5,10-methenyl-THF + ADP + phosphate  (cytoplasm)
   Genes: FAU1

2. 5,10-Methenyltetrahydrofolate 5-hydrolase (decyclizing), EC 3.5.4.9
   5,10-methenyl-THF + H2O => 10-formyl-THF + H+  (cytoplasm)
   Genes: ADE3 or MIS1

3. 10-Formyltetrahydrofolate:L-methionyl-tRNA N-formyltransferase, EC 2.1.2.9
   10-formyl-THF + Met-tRNA(Met) => fMet-tRNA(fMet) + H+ + THF  (cytoplasm)
   Genes: KLMA_20043

4. Formate:tetrahydrofolate ligase (ADP-forming), EC 6.3.4.3
   ATP + formate + THF => 10-formyl-THF + ADP + 2 H+ + phosphate  (cytoplasm)
   Genes: ADE3 or MIS1

5. 5,10-Methenyltetrahydrofolate 5-hydrolase (decyclizing) (reversible), EC 3.5.4.9
   10-formyl-THF + H+ => 5,10-methenyl-THF + H2O  (cytoplasm)
   Genes: ADE3 or MIS1

6. 5-phospho-ribosyl-glycineamide[c]+5,10-methenyl-THF[c]+H2O[c] => 5-phosphoribosyl-N-formylglycineamide[c]+H+[c]+THF[c], EC 2.1.2.2
   5-phospho-ribosyl-glycineamide + 5,10-methenyl-THF + H2O => 5-phosphoribosyl-N-formylglycineamide + THF  (cytoplasm)
   Genes: ADE8

7. 5,10-methylenetetrahydrofolate:NAD+ oxidoreductase (reversible), EC 1.5.1.15
   5,10-methenyl-THF + NADH => 5,10-methylenetetrahydrofolate + NAD  (cytoplasm)
   Genes: folD

8. 5,10-methylenetetrahydrofolate:NAD+ oxidoreductase, EC 1.5.1.15
   5,10-methylenetetrahydrofolate + NAD => 5,10-methenyl-THF + NADH  (cytoplasm)
   Genes: folD

9. 5,10-methylenetetrahydrofolate:NADP+ oxidoreductase (reversible), EC 1.5.1.5
   5,10-methenyl-THF + NADPH => 5,10-methylenetetrahydrofolate + NADP(+)  (cytoplasm)
   Genes: ADE3 or MIS1

10. 5,10-methylenetetrahydrofolate:NADP+ oxidoreductase, EC 1.5.1.5
   5,10-methylenetetrahydrofolate + NADP(+) => 5,10-methenyl-THF + NADPH  (cytoplasm)
   Genes: ADE3 or MIS1

11. 5-methyltetrahydrofolate:NAD+ oxidoreductase (reversible) (arm)
   5,10-methylenetetrahydrofolate + H+ + NADH => pmet_r_1020_REV  (cytoplasm)
   Genes: MET12 or MET13

12. 5-methyltetrahydrofolate:NAD+ oxidoreductase (reversible) (No1)
   1.7361e-06 prot_W0THR2 + pmet_r_1020_REV => 5-methyltetrahydrofolate + NAD  (cytoplasm)
   Genes: MET12

13. 5-methyltetrahydrofolate:NAD+ oxidoreductase (arm)
   5-methyltetrahydrofolate + NAD => pmet_r_1020  (cytoplasm)
   Genes: MET12 or MET13

14. 5-methyltetrahydrofolate:NAD+ oxidoreductase (No1)
   pmet_r_1020 + 1.7361e-06 prot_W0THR2 => 5,10-methylenetetrahydrofolate + H+ + NADH  (cytoplasm)
   Genes: MET12

15. 5-methyltetrahydrofolate:NAD+ oxidoreductase (No2)
   pmet_r_1020 + 1.7361e-06 prot_W0T9G2 => 5,10-methylenetetrahydrofolate + H+ + NADH  (cytoplasm)
   Genes: MET13

16. 5-methyltetrahydrofolate:NAD+ oxidoreductase (reversible) (No2)
   1.7361e-06 prot_W0T9G2 + pmet_r_1020_REV => 5-methyltetrahydrofolate + NAD  (cytoplasm)
   Genes: MET13

17. dihydrofolate:NADP+ oxidoreductase, EC 1.5.1.3
   dihydrofolic acid + NADP(+) => folate + H+ + NADPH  (cytoplasm)
   Genes: DFR1

18. 5,6,7,8-tetrahydrofolate:NAD+ oxidoreductase, EC 1.5.1.3
   folate + 4 H+ + 2 NADH => 2 NAD + THF  (cytoplasm)
   Genes: DFR1

19. 5,6,7,8-tetrahydrofolate:NADP+ oxidoreductase, EC 1.5.1.3
   folate + 4 H+ + 2 NADPH => 2 NADP(+) + THF  (cytoplasm)
   Genes: DFR1

20. dihydrofolate:NAD+ oxidoreductase (reversible), EC 1.5.1.3
   folate + H+ + NADH => dihydrofolic acid + NAD  (cytoplasm)
   Genes: DFR1

21. 5,6,7,8-tetrahydrofolate:NAD+ oxidoreductase, EC 1.5.1.3
   dihydrofolic acid + 3 H+ + NADH => NAD + THF  (cytoplasm)
   Genes: DFR1

22. 5,6,7,8-tetrahydrofolate:NADP+ oxidoreductase, EC 1.5.1.3
   dihydrofolic acid + 3 H+ + NADPH => NADP(+) + THF  (cytoplasm)
   Genes: DFR1

23. dihydrofolate:NAD+ oxidoreductase, EC 1.5.1.3
   dihydrofolic acid + NAD => folate + H+ + NADH  (cytoplasm)
   Genes: DFR1

24. dihydrofolate:NADP+ oxidoreductase (reversible), EC 1.5.1.3
   folate + H+ + NADPH => dihydrofolic acid + NADP(+)  (cytoplasm)
   Genes: DFR1

25. S-Aminomethyldihydrolipoylprotein:(6S)-tetrahydrofolate aminomethyltransferase (ammonia-forming) (No1)
   5-formyltetrahydrofolic acid + H+ + 1.3291e-05 prot_W0TBW1 => 5,10-methenyl-THF + H2O  (cytoplasm)
   Genes: GCV1

26. 10-Formyltetrahydrofolate:L-methionyl-tRNA N-formyltransferase, EC 2.1.2.9
   10-formyl-THF + Met-tRNA(Met) => fMet-tRNA(fMet) + H+ + THF  (mitochondrion)
   Genes: KLMA_20043

27. Formate:tetrahydrofolate ligase (ADP-forming), EC 6.3.4.3
   ATP + formate + THF => 10-formyl-THF + ADP + 2 H+ + phosphate  (mitochondrion)
   Genes: ADE3 or MIS1

28. 5,10-Methenyltetrahydrofolate 5-hydrolase (decyclizing) (reversible), EC 3.5.4.9
   10-formyl-THF + H+ => 5,10-methenyl-THF + H2O  (mitochondrion)
   Genes: ADE3 or MIS1

29. 5,10-Methenyltetrahydrofolate 5-hydrolase (decyclizing), EC 3.5.4.9
   5,10-methenyl-THF + H2O => 10-formyl-THF + H+  (mitochondrion)
   Genes: ADE3 or MIS1

30. 5,10-methylenetetrahydrofolate:NADP+ oxidoreductase (reversible), EC 1.5.1.5
   5,10-methenyl-THF + NADPH => 5,10-methylenetetrahydrofolate + NADP(+)  (mitochondrion)
   Genes: ADE3 or MIS1

31. 5,10-methylenetetrahydrofolate:NADP+ oxidoreductase, EC 1.5.1.5
   5,10-methylenetetrahydrofolate + NADP(+) => 5,10-methenyl-THF + NADPH  (mitochondrion)
   Genes: ADE3 or MIS1

Subsystem: One carbon pool by folate